Fructose and mannose metabolism in an organism or community that the file does not name
Subsystem of GCF_964248735.1 (pascalaldo/bigg_models_data), a genome-scale metabolic model of an organism or community that the file does not name. It holds 8 reactions and 13 genes.
The model file names no subsystems; reactions are grouped by the subsystem or pathway that their identifiers have in BiGG, VMH, KEGG or MetaCyc, so a group may be only a fragment of its pathway.

1. A6PAG
   ATP + D-Galactose => ADP + D-Galactose 6-phosphate + H+  (cytosol)
   Genes: CLOINNGCF_964248735_19140

2. A6PAG2
   ATP + Beta D-Galactose => ADP + D-Galactose 6-phosphate + H+  (cytosol)
   Genes: CLOINNGCF_964248735_19140

3. ABFPT2
   ATP + Beta-D-fructose => ADP + D-Fructose 6-phosphate + H+  (cytosol)

4. CD6P
   CTP + D-Fructose 6-phosphate => CDP + D-Fructose 1,6-bisphosphate + H+  (cytosol)
   Genes: CLOINNGCF_964248735_13485

5. ID6P
   D-Fructose 6-phosphate + ITP => D-Fructose 1,6-bisphosphate + H+ + IDP  (cytosol)
   Genes: CLOINNGCF_964248735_13485

6. UTP:D-fructose-6-phosphate 1-phosphotransferase EC:2.7.1.11 (r0191)
   D-Fructose 6-phosphate + UTP => D-Fructose 1,6-bisphosphate + H+ + UDP  (cytosol)
   Genes: CLOINNGCF_964248735_13485

7. D Fructose 1 phosphate D glyceraldehyde 3 phosphate lyase (FBA2), EC 4.1.2.13
   D-Fructose 1-phosphate <=> Dihydroxyacetone phosphate + D-Glyceraldehyde  (cytosol)
   Genes: CLOINNGCF_964248735_07985 or CLOINNGCF_964248735_08145 or CLOINNGCF_964248735_09385 or CLOINNGCF_964248735_09440 or CLOINNGCF_964248735_09775 or CLOINNGCF_964248735_10295 or CLOINNGCF_964248735_13265

8. D sorbitol dehydrogenase  D fructose producing (SBTD_D2), EC 1.1.1.14, 1.1.1.15
   NAD+ + D-Sorbitol => D-Fructose + H+ + NADH  (cytosol)
   Genes: CLOINNGCF_964248735_07665 or CLOINNGCF_964248735_07945 or CLOINNGCF_964248735_07960 or CLOINNGCF_964248735_18565